Lysine degradation in Methanococcus maripaludis (strain S2 / LL)
Subsystem of Path2Models BMID000000141286, a genome-scale metabolic model of Methanococcus maripaludis (strain S2 / LL). It holds 2 reactions and 3 genes.
The model assigns no subsystems; reactions are grouped by the KEGG pathway of their KEGG reaction, so a group may be only a fragment of its pathway. Arrows are two-way because the pipeline did not curate directions.

reaction | equation | compartment | EC | gene rule | PMID
MNXR341_i: Acetyl-CoA:acetyl-CoA C-acetyltransferase | CoA + acetoacetyl-CoA(4-) ⇌ 2 acetyl-CoA(4-) | intracellular | 2.3.1.16, 2.3.1.9 | MMP_RS06240 | -
MNXR3345_i: L-Lysine 2,3-aminomutase | L-lysinium(1+) ⇌ (3S)-3,6-diammoniohexanoate | intracellular | 5.4.3.2 | kamA or MetaCyc_GJ77_891_MONOMER | -

Genes: MMP_RS06240, kamA, MetaCyc_GJ77_891_MONOMER